Path2Models BMID000000142435: Fructose and mannose metabolism
Organism: Serratia marcescens FGI94
18 reactions and 20 genes.
The model assigns no subsystems; reactions are grouped by the KEGG pathway of their KEGG reaction, so a group may be only a fragment of its pathway. Arrows are two-way because the pipeline did not curate directions.

1. D-fructose-1,6-bisphosphate D-glyceraldehyde-3-phosphate-lyase (glycerone-phosphate-forming) (MNXR2184_i), EC 4.1.2.13
   D-fructofuranose 1,6-bisphosphate(4-) <-> D-glyceraldehyde 3-phosphate + glycerone phosphate  (intracellular)
   Genes: D781_3324 or D781_3667

2. D-glyceraldehyde-3-phosphate aldose-ketose-isomerase (MNXR5115_i), EC 5.3.1.1
   glycerone phosphate <-> D-glyceraldehyde 3-phosphate  (intracellular)
   Genes: D781_4472

3. D-Fructose 1-phosphate D-glyceraldehyde-3-phosphate-lyase (MNXR2185_i), EC 4.1.2.13
   D-glyceraldehyde + glycerone phosphate <-> D-fructofuranose 1-phosphate(2-)  (intracellular)
   Genes: D781_3324 or D781_3667

4. Protein-N(pai)-phosphohistidine:sugar N(pai)-phosphotransferase (MNXR59461_i), EC 2.7.1.69
   2 H(+) + Protein histidine + D-fructofuranose 1-phosphate(2-) <-> beta-D-fructofuranose + Protein N(pi)-phospho-L-histidine  (intracellular)
   Genes: D781_2980 or D781_2982

5. Protein-N(pai)-phosphohistidine:sugar N(pai)-phosphotransferase (MNXR35750_i), EC 2.7.1.69
   2 H(+) + Protein histidine + D-sorbitol-6-phosphate <-> D-mannitol + Protein N(pi)-phospho-L-histidine  (intracellular)
   Genes: D781_0027

6. Protein-N(pai)-phosphohistidine:sugar N(pai)-phosphotransferase (MNXR15097_i), EC 2.7.1.69
   2 H(+) + D-mannopyranose 6-phosphate(2-) + Protein histidine <-> D-mannopyranose + Protein N(pi)-phospho-L-histidine  (intracellular)
   Genes: D781_2631 or D781_2632 or D781_2633

7. ATP:D-mannose 6-phosphotransferase (MNXR2949_i), EC 2.7.1.1, 2.7.1.7
   H(+) + D-mannopyranose 6-phosphate(2-) + ADP <-> D-mannopyranose + ATP  (intracellular)
   Genes: D781_2631 or D781_2632 or D781_2633

8. D-Mannitol:NAD+ 2-oxidoreductase (MNXR56588_i), EC 1.1.1.11, 1.1.1.67
   H(+) + NADH(2-) + beta-D-fructofuranose <-> D-mannitol + NAD(+)  (intracellular)
   Genes: D781_0880

9. D-Mannitol-1-phosphate:NAD+ 5-oxidoreductase (MNXR35749_i), EC 1.1.1.140, 1.1.1.17
   H(+) + NADH(2-) + beta-D-fructofuranose 6-phosphate(2-) <-> NAD(+) + D-sorbitol-6-phosphate  (intracellular)
   Genes: D781_0028

10. alpha-D-Glucose aldose-ketose-isomerase (MNXR59201_i), EC 5.3.1.5
   alpha-D-glucose <-> beta-D-fructofuranose  (intracellular)
   Genes: D781_0055

11. ATP:D-fructose 6-phosphotransferase (MNXR35952_i), EC 2.7.1.1, 2.7.1.4
   H(+) + ADP + beta-D-fructofuranose 6-phosphate(2-) <-> beta-D-fructofuranose + ATP  (intracellular)
   Genes: D781_0961 or D781_3964

12. ATP:D-fructose 1-phosphotransferase (MNXR20480_i), EC 2.7.1.3
   H(+) + ADP + D-fructofuranose 1-phosphate(2-) <-> beta-D-fructofuranose + ATP  (intracellular)
   Genes: D781_2980 or D781_2982

13. ATP:D-fructose-1-phosphate 6-phosphotransferase (MNXR2301_i), EC 2.7.1.56
   H(+) + D-fructofuranose 1,6-bisphosphate(4-) + ADP <-> ATP + D-fructofuranose 1-phosphate(2-)  (intracellular)
   Genes: D781_2981

14. ATP:D-fructose-6-phosphate 1-phosphotransferase (MNXR39694_i), EC 2.7.1.11
   H(+) + D-fructofuranose 1,6-bisphosphate(4-) + ADP <-> ATP + beta-D-fructofuranose 6-phosphate(2-)  (intracellular)
   Genes: D781_4474 or D781_0366 or D781_4467

15. D-Fructose-1,6-bisphosphate 1-phosphohydrolase (MNXR39683_i), EC 3.1.3.11
   H2O + D-fructofuranose 1,6-bisphosphate(4-) <-> beta-D-fructofuranose 6-phosphate(2-) + phosphate  (intracellular)
   Genes: D781_0366 or D781_4467 or D781_4474

16. D-mannose-6-phosphate aldose-ketose-isomerase (MNXR35641_i), EC 5.3.1.8
   beta-D-fructofuranose 6-phosphate(2-) <-> D-mannopyranose 6-phosphate(2-)  (intracellular)
   Genes: D781_2371

17. diphosphate:D-fructose-6-phosphate 1-phosphotransferase (MNXR39690_i), EC 2.7.1.90
   H(+) + D-fructofuranose 1,6-bisphosphate(4-) + phosphate <-> diphosphate(3-) + beta-D-fructofuranose 6-phosphate(2-)  (intracellular)
   Genes: D781_0366 or D781_4467 or D781_4474

18. alpha-D-mannosyl-3-phosphoglycerate phosphohydrolase (MNXR7333_i), EC 3.1.3.70
   2-(alpha-D-mannosyl)-D-glycerate + phosphate <-> 2-(alpha-D-mannosyl)-3-phosphonatoglycerate(3-) + H2O  (intracellular)
   Genes: D781_2193